KBase model GCF_000026745.1: Alanine, aspartate and glutamate metabolism
Organism: Streptococcus suis BM407
9 reactions and 9 genes.
The model file names no subsystems; reactions are grouped by the subsystem or pathway that their identifiers have in BiGG, VMH, KEGG or MetaCyc, so a group may be only a fragment of its pathway.

- NADH + NH3 + Pyruvate + H+ -> H2O + NAD + L-Alanine in the cytosol. L-Alanine:NAD+ oxidoreductase (deaminating) (EC 1.4.1.1), no gene assigned.
- L-Argininosuccinate <-> L-Arginine + Fumarate in the cytosol. 2-(Nomega-L-arginino)succinate arginine-lyase (fumarate-forming) (EC 4.3.2.1), encoded by argH [SSUBM407_1877].
- ATP + NH3 + L-Aspartate -> PPi + AMP + 2 H+ + L-Asparagine in the cytosol. L-Aspartate:ammonia ligase (AMP-forming) (EC 6.3.1.1, 6.3.5.4), encoded by asnA [SSUBM407_0408].
- H2O + L-Asparagine -> NH3 + L-Aspartate in the cytosol. L-Asparagine amidohydrolase (EC 3.5.1.1, 3.5.1.38), encoded by SSUBM407_RS01685 [SSUBM407_0305].
- 2-Oxoglutarate + L-Aspartate <-> L-Glutamate + Oxaloacetate in the cytosol. L-Aspartate:2-oxoglutarate aminotransferase (EC 2.6.1.1), encoded by SSUBM407_RS06590 [SSUBM407_1252] and SSUBM407_RS07740 [SSUBM407_1488].
- L-Glutamine + D-fructose-6-phosphate <-> L-Glutamate + D-Glucosamine phosphate in the cytosol. L-glutamine:D-fructose-6-phosphate isomerase (deaminating) (EC 2.6.1.16), encoded by glmS [SSUBM407_1314].
- ATP + NH3 + L-Glutamate -> ADP + Phosphate + L-Glutamine + H+ in the cytosol. L-Glutamate:ammonia ligase (ADP-forming) (EC 6.3.1.2), encoded by glnA [SSUBM407_0152].
- H2O + NADP + L-Glutamate <-> NADPH + NH3 + 2-Oxoglutarate + H+ in the cytosol. L-Glutamate:NADP+ oxidoreductase (deaminating) (EC 1.4.1.3, 1.4.1.4), encoded by gdhA [SSUBM407_0225].
- ATP + L-Aspartate + Citrulline <-> PPi + AMP + 2 H+ + L-Argininosuccinate in the cytosol. L-Citrulline:L-aspartate ligase (AMP-forming) (EC 6.3.4.5), encoded by SSUBM407_RS09670 [SSUBM407_1878].